AGORA2 Streptococcus agalactiae FSL S3 137: Folate metabolism
Organism: Streptococcus agalactiae FSL S3 137
28 reactions and 27 genes.

- chorismate + L-glutamine => 4-amino-4-deoxychorismate + L-glutamate in the cytosol. 4-amino-4-deoxychorismate synthase (EC 2.6.1.85), encoded by 1154801.3.1684_21.peg or 1154801.3.1931_22.peg. MetaNetX MNXR30623.
- 4-amino-4-deoxychorismate => 4-Aminobenzoate + H+ + Pyruvate in the cytosol. 4-aminobenzoate synthase (EC 4.1.3.38), encoded by 1154801.3.1931_22.peg. MetaNetX MNXR467.
- 2-Amino-4-hydroxy-6-hydroxymethyl-7,8-dihydropteridine + 4-Aminobenzoate => Dihydropteroate + H2O in the cytosol. dihydropteroate synthase (EC 2.5.1.15), encoded by (SAG0043_RS120265 or folP [WP_000690157.1]) or aroA [WP_000772014.1]. MetaNetX MNXR1587.
- ATP + Dihydropteroate + L-glutamate => ADP + 7,8-Dihydrofolate + H+ + phosphate in the cytosol. dihydrofolate synthase (EC 6.3.2.12), encoded by 1154801.3.122_11_19.peg. MetaNetX MNXR32670.
- 7,8-Dihydrofolate + NADP+ <=> Folate + NADPH in the cytosol. dihydrofolate reductase (EC 1.5.1.3), encoded by SAG0043_RS119445 or WP_000358401.1 or QOR44_RS06445 [WP_000166043.1]. MetaNetX MNXR2269.
- 7,8-Dihydrofolate + H+ + NADPH <=> NADP+ + 5,6,7,8-Tetrahydrofolate in the cytosol. Dihydrofolate Reductase (EC 1.5.1.3), encoded by 1154801.3.300_12.peg. Rhea 15012; KEGG R00939; MetaNetX MNXR97401.
- 5-formyltetrahydrofolate(2-) + L-glutamate <=> H+ + N-Formyl-L-glutamate + 5,6,7,8-Tetrahydrofolate in the cytosol. 5-Formyltetrahydrofolate:L-glutamate N-formiminotransferase, encoded by SAG0043_RS111665 or fmt [WP_000163893.1].
- ATP + L-glutamate + 5,6,7,8-Tetrahydrofolate => ADP + H+ + phosphate + Tetrahydrofolyl-[Glu](2) in the cytosol. TetrahydrofolateL-glutamate gamma-ligase (ADP-forming) (EC 6.3.2.17), encoded by 1154801.3.122_11_19.peg. MetaNetX MNXR82872.
- ATP + Formate + 5,6,7,8-Tetrahydrofolate => 10-Formyltetrahydrofolate + ADP + phosphate in the cytosol. Formate-Tetrahydrofolate Ligase (EC 6.3.2.17), encoded by SAG0043_RS119985 or WP_000845309.1. MetaNetX MNXR2319.
- 10-Formyltetrahydrofolate + ATP + 4 L-glutamate => 10-formyltetrahydrofolate-[Glu](5) + ADP + 3 H2O + H+ + phosphate in the cytosol. Folylpolyglutamate Synthetase (10Fthf) (EC 6.3.2.17), encoded by (SAG0043_RS120275 or WP_000222113.1) and SAG0043_RS120275. MetaNetX MNXR81305.
- H2O + 5,10-Methenyltetrahydrofolate <=> 10-Formyltetrahydrofolate + H+ in the cytosol. Methenyltetrahydrofolate Cyclohydrolase (EC 3.5.4.9), encoded by (SAG0043_RS119985 or WP_000845309.1) or (SAG0043_RS112535 and SAG0043_RS112535). Rhea 23703; KEGG R01655; MetaNetX MNXR101748.
- 5-Formiminotetrahydrofolate + L-glutamate <=> N-Formimidoyl-L-glutamate + H+ + 5,6,7,8-Tetrahydrofolate in the cytosol. Glutamate formiminotransferase (EC 2.1.2.5) @ Glutamate formyltransferase, encoded by fmt [WP_000163893.1] or SAG0043_RS111665. MetaNetX MNXR32839.
- Glycine + NAD+ + 5,6,7,8-Tetrahydrofolate => CO2 + 5,10-Methylenetetrahydrofolate + NADH + Ammonium in the cytosol. Glycine Cleavage System (EC 2.1.2.10), encoded by WP_000685111.1 or SAG0043_RS118650. MetaNetX MNXR83036.
- 5-Methyltetrahydrofolate + NADP+ <=> 2 H+ + 5,10-Methylenetetrahydrofolate + NADPH in the cytosol. methylenetetrahydrofolate reductase NADPH2 (EC 1.5.1.20), encoded by SAG0043_RS115975. MetaNetX MNXR3645.
- 5,10-Methylenetetrahydrofolate + NADP+ <=> 5,10-Methenyltetrahydrofolate + NADPH in the cytosol. Methylenetetrahydrofolate Dehydrogenase (NADP) (EC 1.5.1.5), encoded by SAG0043_RS112535 and SAG0043_RS112535. Rhea 22815; KEGG R01220; MetaNetX MNXR101749.
- 5-formyltetrahydrofolate(2-) + H+ <=> H2O + 5,10-Methenyltetrahydrofolate in the cytosol. aminomethyltransferase, encoded by SAG0043_RS118650 or WP_000685111.1. MetaNetX MNXR2272.
- N2-Formyl-N1-(5-phospho-D-ribosyl)glycinamide + 2 H+ + 5,6,7,8-Tetrahydrofolate <=> N1-(5-Phospho-D-ribosyl)glycinamide + H2O + 5,10-Methenyltetrahydrofolate in the cytosol. rxn03005, encoded by WP_000685111.1 or SAG0043_RS118650.
- 2-Amino-4-hydroxy-6-hydroxymethyl-7,8-dihydropteridine diphosphate + 4-Aminobenzoate => Dihydropteroate + Diphosphate in the cytosol. dihydropteroate synthase (EC 2.5.1.15), encoded by 1154801.3.124.peg. MetaNetX MNXR69004.
- meso-2,6-Diaminoheptanedioate + H2O + NADP+ <=> H+ + L-2-Amino-6-oxopimelate + NADPH + Ammonium in the cytosol. Meso-diaminopimelate D-dehydrogenase (EC 1.4.1.16), encoded by WP_000200435.1. MetaNetX MNXR93769.
- 7,8-dihydroneopterin 3-triphosphate(4-) + H2O => Dihydroneopterin monophosphate + H+ + Diphosphate in the cytosol. Dihydroneopterin triphosphate pyrophosphatase (EC 3.6.1.-), no gene assigned. MetaNetX MNXR1717.
- Dihydroneopterin monophosphate + H2O => Dihydroneopterin + phosphate in the cytosol. Dihydroneopterin monophosphate dephosphorylase (EC 3.6.1.-), no gene assigned. MetaNetX MNXR1716.
- Dihydroneopterin => 2-Amino-4-hydroxy-6-hydroxymethyl-7,8-dihydropteridine + glycolaldehyde in the cytosol. dihydroneopterin aldolase (EC 4.1.2.25), encoded by 1154801.3.125_7.peg. MetaNetX MNXR1567.
- 2-Amino-4-hydroxy-6-hydroxymethyl-7,8-dihydropteridine + ATP => 2-Amino-4-hydroxy-6-hydroxymethyl-7,8-dihydropteridine diphosphate + AMP + H+ in the cytosol. 2-amino-4-hydroxy-6-hydroxymethyldihydropteridine diphosphokinase (EC 2.7.6.3), encoded by 1154801.3.126.peg. MetaNetX MNXR55638.
- 5-formyltetrahydrofolate(2-) + ATP => ADP + 5,10-Methenyltetrahydrofolate + phosphate in the cytosol. 5-Formethyltetrahydrofolate Cyclo-Ligase (EC 6.3.3.2), encoded by WP_000412413.1 or SAG0043_RS118030. Rhea 10491; KEGG R02301; MetaNetX MNXR99668.
- GTP + H2O => Formamidopyrimidine nucleoside triphosphate in the cytosol. GTP 7, 8-8, 9-Dihydrolase (EC 3.5.4.16), encoded by SAG0043_RS120270. MetaNetX MNXR2834.
- Formamidopyrimidine nucleoside triphosphate + H2O => 2,5-Diaminopyrimidine nucleoside triphosphate + Formate + H+ in the cytosol. Formamidopyrimidine Nucleoside Triphosphate 7, 8-8, 9-Dihydrolase (EC 3.5.4.16), encoded by SAG0043_RS120270. MetaNetX MNXR85297.
- 2,5-Diaminopyrimidine nucleoside triphosphate => 2,5-Diamino-6-(5-triphosphoryl-3,4-trihydroxy-2-oxopentyl)- amino-4-oxopyrimidine in the cytosol. GTP 7, 8-8, 9-Dihydrolase (EC 3.5.4.16), encoded by SAG0043_RS120270. MetaNetX MNXR74388.
- 7,8-dihydroneopterin 3-triphosphate(4-) + H2O => 2,5-Diamino-6-(5-triphosphoryl-3,4-trihydroxy-2-oxopentyl)- amino-4-oxopyrimidine in the cytosol. 2-Amino-4-Hydroxy-6- (Erythro-1, 2, 3-Trihydroxypropyl) Dihydropteridine Triphosphate 7, 8-8, 9-Dihydrolase (EC 3.5.4.16), encoded by SAG0043_RS120270. MetaNetX MNXR74304.

Genes: SAG0043_RS111665, fmt, 1154801.3.1931_22.peg, 1154801.3.1684_21.peg, WP_000200435.1, SAG0043_RS119445, WP_000358401.1, QOR44_RS06445, 1154801.3.300_12.peg, 1154801.3.122_11_19.peg, 1154801.3.125_7.peg, SAG0043_RS120265, folP, aroA, 1154801.3.124.peg, SAG0043_RS118650, WP_000685111.1, SAG0043_RS120275, WP_000222113.1, WP_000412413.1, SAG0043_RS118030, SAG0043_RS119985, WP_000845309.1, 1154801.3.126.peg, SAG0043_RS115975, SAG0043_RS112535, SAG0043_RS120270